# Cardiolipin Biosynthesis CL(16:0/22:6(4Z,7Z,10Z,13Z,16Z,19Z)/20:5(5Z,8Z,11Z,14Z,17Z)/20:2(11Z,14Z)) (SMP0208257)

Organism: Homo sapiens
Category: Metabolite Pathway / Metabolic

## Description
Cardiolipin (CL) is an important component of the inner mitochondrial membrane where it constitutes about 20% of the total lipid composition. It is essential for the optimal function of numerous enzymes that are involved in mitochondrial energy metabolism (Wikipedia). Cardiolipin biosynthesis occurs mainly in the mitochondria, but there also exists an alternative synthesis route for CDP-diacylglycerol that takes place in the endoplasmic reticulum. This second route may supplement this pathway. All membrane-localized enzymes are coloured dark green in the image. First, dihydroxyacetone phosphate (or glycerone phosphate) from glycolysis is used by the cytosolic enzyme glycerol-3-phosphate dehydrogenase [NAD(+)] to synthesize sn-glycerol 3-phosphate. Second, the mitochondrial outer membrane enzyme glycerol-3-phosphate acyltransferase esterifies an acyl-group to the sn-1 position of sn-glycerol 3-phosphate to form 1-acyl-sn-glycerol 3-phosphate (lysophosphatidic acid or LPA). Third, the enzyme 1-acyl-sn-glycerol-3-phosphate acyltransferase converts LPA into phosphatidic acid (PA or 1,2-diacyl-sn-glycerol 3-phosphate) by esterifying an acyl-group to the sn-2 position of the glycerol backbone. PA is then transferred to the inner mitochondrial membrane to continue cardiolipin synthesis. Fourth, magnesium-dependent phosphatidate cytidylyltransferase catalyzes the conversion of PA into CDP-diacylglycerol. Fifth, CDP-diacylglycerol--glycerol-3-phosphate 3-phosphatidyltransferase synthesizes phosphatidylglycerophosphate (PGP). Sixth, phosphatidylglycerophosphatase and protein-tyrosine phosphatase dephosphorylates PGP to form phosphatidylglycerol (PG). Last, cardiolipin synthase catalyzes the synthesis of cardiolipin by transferring a phosphatidyl group from a second CDP-diacylglycerol to PG. It requires a divalent metal cation cofactor.

## Proteins
Glycerol-3-phosphate dehydrogenase [NAD(+)], cytoplasmic (GPD1, P21695); 1-Acyl-sn-glycerol-3-phosphate acyltransferase epsilon (AGPAT5, Q9NUQ2); Phosphatidate cytidylyltransferase 2 (CDS2, O95674); CDP-diacylglycerol--glycerol-3-phosphate 3-phosphatidyltransferase, mitochondrial (PGS1, Q32NB8); Phosphatidylglycerophosphatase and protein-tyrosine phosphatase 1 (PTPMT1, Q8WUK0); Cardiolipin synthase (CRLS1, Q9UJA2); Glycerol-3-phosphate acyltransferase

## Genes in the diagram
GPAM

## Metabolites
CDP-DG(16:0/22:6(4Z,7Z,10Z,13Z,16Z,19Z)); Coenzyme A; Cytidine monophosphate; Cytidine triphosphate; Dihydroxyacetone phosphate; Docosahexaenoyl-CoA; Glycerol 3-phosphate; Hydrogen Ion; LysoPA(16:0/0:0); NAD; NADH; PA(16:0/22:6(4Z,7Z,10Z,13Z,16Z,19Z)); PG(16:0/16:0); PGP(16:0/22:6(4Z,7Z,10Z,13Z,16Z,19Z)); Phosphate; Pyrophosphate; Water

## Reactions among these elements
1. Dihydroxyacetone phosphate + NADH => Glycerol 3-phosphate + NAD; enzyme: Glycerol-3-phosphate dehydrogenase [NAD(+)], cytoplasmic (GPD1)
2. LysoPA(16:0/0:0) + Docosahexaenoyl-CoA => PA(16:0/22:6(4Z,7Z,10Z,13Z,16Z,19Z)) + Coenzyme A; enzyme: 1-Acyl-sn-glycerol-3-phosphate acyltransferase epsilon (AGPAT5)
3. Cytidine triphosphate + PA(16:0/22:6(4Z,7Z,10Z,13Z,16Z,19Z)) => Pyrophosphate + CDP-DG(16:0/22:6(4Z,7Z,10Z,13Z,16Z,19Z)); enzyme: Phosphatidate cytidylyltransferase 2 (CDS2)
4. CDP-DG(16:0/22:6(4Z,7Z,10Z,13Z,16Z,19Z)) + Glycerol 3-phosphate => PGP(16:0/22:6(4Z,7Z,10Z,13Z,16Z,19Z)) + Cytidine monophosphate; enzyme: CDP-diacylglycerol--glycerol-3-phosphate 3-phosphatidyltransferase, mitochondrial (PGS1)

## References
PMID 16678169, PMID 21173190, PMID 22409430, PMID 18238778, PMID 16460752, PMID 24549054, PMID 7772607, PMID 14702039, PMID 17974005